One subsystem of AGORA2 Staphylococcus aureus subsp aureus 21343, a genome-scale metabolic model of Staphylococcus aureus subsp aureus 21343, version 2.01: 6 reactions and 6 genes.

1. D-Fructose 1-Phosphate D-Glyceraldehyde-3-Phosphate-Lyase, EC 4.1.2.13
   D-Fructose 1-phosphate ⇌ Dihydroxyacetone phosphate + D-Glyceraldehyde  (cytosol)
   Genes: SA21343_RS09790
   Rhea 30854; KEGG R02568; MetaNetX MNXR99460

2. Hexokinase (D-Mannose:ATP), EC 2.7.1.1, 2.7.1.7
   ATP + D-Mannose → ADP + H+ + D-Mannose 6-phosphate  (cytosol)
   Rhea 11031; KEGG R01326; MetaNetX MNXR95795

3. Mannose-6-Phosphate Isomerase, EC 5.3.1.8
   D-Mannose 6-phosphate ⇌ D-Fructose 6-phosphate  (cytosol)
   Genes: SA21343_RS07450 or SA21343_RS10155
   KEGG R01819; MetaNetX MNXR101382

4. mannitol-1-phosphate 5-dehydrogenase, EC 1.1.1.17
   D-Mannitol 1-phosphate + NAD+ ⇌ D-Fructose 6-phosphate + H+ + NADH  (cytosol)
   Genes: SA21343_RS10210
   MetaNetX MNXR83262

5. Phosphomannomutase, EC 5.4.2.8
   D-Mannose 1-phosphate ⇌ D-Mannose 6-phosphate  (cytosol)
   Genes: SA21343_RS10760
   Rhea 11143; KEGG R01818; MetaNetX MNXR101729

6. Hexokinase (D-Fructose:ATP), EC 2.7.1.1, 2.7.1.4
   ATP + D-Fructose → ADP + D-Fructose 6-phosphate + H+  (cytosol)
   Genes: SA21343_RS16710
   KEGG R00867; MetaNetX MNXR100614

Subsystem: Fructose and mannose metabolism